AGORA 1.03 Lactobacillus paracasei subsp. paracasei ATCC 25302: Cell wall biosynthesis
Organism: Lactobacillus paracasei subsp. paracasei ATCC 25302
43 reactions and 26 genes.

reaction | equation | compartment | EC | gene rule | PMID
D-alanine-polyphosphoribitol ligase | 45 D-alanine + 45 ATP + Prenol-45n teichoic acid => 45 AMP + 45 Water + 45 Diphosphate + Prenol-45n teichoic acid-alanine substituted | cytosol | - | 525337.3.peg.2508 and 525337.3.peg.2509 and 525337.3.peg.2510 and 525337.3.peg.2511 | -
glucosamine-1-phosphate N-acetyltransferase | Acetyl-CoA + D-Glucosamine 1-phosphate => N-Acetyl-D-glucosamine 1-phosphate + Coenzyme A + proton | cytosol | 2.3.1.157, 2.3.1.4 | 525337.3.peg.1916 | -
glutamine synthetase (uaaAgld) | ATP + Ammonium + Undecaprenyl-diphospho-N-acetylmuramoyl-(N-acetylglucosamine)-L-alanyl-D-glutamyl-L-lysyl-D-alanyl-D-alanine => ADP + proton + hydrogenphosphate + Undecaprenyl-diphospho-N-acetylmuramoyl-(N-acetylglucosamine)-L-alanyl-D-glutaminyl-L-lysyl-D-alanyl-D-alanine | cytosol | 6.3.1.2 | 525337.3.peg.840 | -
Hexadecanoyl(palmitoyl)-glycerol-3-phosphate O-acyltransferase | Glycerol 3-phosphate + fa6coa,Iso-C16:0 CoA Isohexadecanoyl-CoA <=> 1-hexadecanoyl-sn-glycerol 3-phosphate + Coenzyme A | cytosol | - | 525337.3.peg.62 and 525337.3.peg.877 | -
phosphoglucosamine mutase | D-Glucosamine 1-phosphate <=> D-Glucosamine 6-phosphate | cytosol | 5.4.2.10 | 525337.3.peg.433 or 525337.3.peg.525 | -
Polyglycerol-phosphate alpha-glucosyltransferase | Prenol-45n teichoic acid + 45 UDPglucose <=> 45 proton + Prenol-45n teichoic acid-glucose substituted + 45 UDP | cytosol | - | 525337.3.peg.2734 or (525337.3.peg.582 and 525337.3.peg.583) | -
Stearoyl-glycerol-3-phosphate O-acyltransferase | Glycerol 3-phosphate + Stearoyl-CoA (n-C18:0CoA) => 1-octadecanoyl-sn-glycerol 3-phosphate + Coenzyme A | cytosol | - | 525337.3.peg.62 and 525337.3.peg.877 | -
Tetradecanoyl-CoA(myristoyl)-glycerol-3-phosphate O-acyltransferase | Glycerol 3-phosphate + Tetradecanoyl-CoA (n-C14:0CoA) <=> 1-tetradecanoyl-sn-glycerol 3-phosphate + Coenzyme A | cytosol | - | 525337.3.peg.62 and 525337.3.peg.877 | -
DTDP-4-Dehydrorhamnose 3, 5-Epimerase | dTDP-4-dehydro-6-deoxy-alpha-D-glucose(2-) => dTDP-4-dehydro-6-deoxy-L-mannose(2-) | cytosol | 5.1.3.13 | 525337.3.peg.2648 | -
Myristoyl-lipoteichoic acid synthesis n=24 linked glucose substituted | Myristoyllipoteichoic acid (n=24), linked, unsubstituted + 24 UDPglucose <=> 24 proton + Myristoyllipoteichoic acid (n=24), linked, glucose substituted + 24 UDP | cytosol | - | 525337.3.peg.2734 or (525337.3.peg.582 and 525337.3.peg.583) | -
Palmitoyl-lipoteichoic acid synthesis n=24 linked glucose substituted | Palmitoyllipoteichoic acid (n=24), linked, unsubstituted + 24 UDPglucose <=> 24 proton + Palmitoyllipoteichoic acid (n=24), linked, glucose substituted + 24 UDP | cytosol | - | 525337.3.peg.2734 or (525337.3.peg.582 and 525337.3.peg.583) | -
Stearoyl-lipoteichoic acsd synthesis n=24 linked glucose substituted | Stearoyllipoteichoic acid (n=24), linked, unsubstituted + 24 UDPglucose <=> 24 proton + Stearoyllipoteichoic acid (n=24), linked, glucose substituted + 24 UDP | cytosol | - | 525337.3.peg.2734 or (525337.3.peg.582 and 525337.3.peg.583) | -
Anteisopentadecanoyl-lipoteichoic acid synthesis n=24 linked glucose substituted | Anteisopentadecanoyllipoteichoic acid (n=24), linked, unsubstituted + 24 UDPglucose <=> Anteisopentadecanoyllipoteichoic acid (n=24), linked, glucose substituted + 24 proton + 24 UDP | cytosol | - | 525337.3.peg.2734 or (525337.3.peg.582 and 525337.3.peg.583) | -
Anteisoheptadecanoyl-lipoteichoic acid synthesis n=24 linked glucose substituted | Anteisoheptadecanoyllipoteichoic acid (n=24), linked, unsubstituted + 24 UDPglucose <=> Anteisoheptadecanoyllipoteichoic acid (n=24), linked, glucose substituted + 24 proton + 24 UDP | cytosol | - | 525337.3.peg.2734 or (525337.3.peg.582 and 525337.3.peg.583) | -
Isotetradecanoyl-lipoteichoic acid synthesis n=24 linked glucose substituted | Isotetradecanoyllipoteichoic acid (n=24), linked, unsubstituted + 24 UDPglucose <=> 24 proton + Isotetradecanoyllipoteichoic acid (n=24), linked, glucose substituted + 24 UDP | cytosol | - | 525337.3.peg.2734 or (525337.3.peg.582 and 525337.3.peg.583) | -
Isopentadecanoyl-lipoteichoic acid synthesis n=24 linked glucose substituted | Isopentadecanoyllipoteichoic acid (n=24), linked, unsubstituted + 24 UDPglucose <=> 24 proton + Isopentadecanoyllipoteichoic acid (n=24), linked, glucose substituted + 24 UDP | cytosol | - | 525337.3.peg.2734 or (525337.3.peg.582 and 525337.3.peg.583) | -
Isohexadecanoyl-lipoteichoic acid synthesis n=24 linked glucose substituted | Isohexadecanoyllipoteichoic acid (n=24), linked, unsubstituted + 24 UDPglucose <=> 24 proton + Isohexadecanoyllipoteichoic acid (n=24), linked, glucose substituted + 24 UDP | cytosol | - | 525337.3.peg.2734 or (525337.3.peg.582 and 525337.3.peg.583) | -
Isoheptadecanoyl-lipoteichoic acid synthesis n=24 linked glucose substituted | Isoheptadecanoyllipoteichoic acid (n=24), linked, unsubstituted + 24 UDPglucose <=> 24 proton + Isoheptadecanoyllipoteichoic acid (n=24), linked, glucose substituted + 24 UDP | cytosol | - | 525337.3.peg.2734 or (525337.3.peg.582 and 525337.3.peg.583) | -
Myristoyl-lipoteichoic acid synthesis n=24 unlinked D-alanine substituted | 24 D-alanine + 24 ATP + Myristoyllipoteichoic acid (n=24), linked, unsubstituted => 24 AMP + 24 Water + Myristoyllipoteichoic acid (n=24), linked, D-alanine substituted + 24 Diphosphate | cytosol | - | 525337.3.peg.2511 | -
Palmitoyl-lipoteichoic acid synthesis n=24 unlinked D-alanine substituted | 24 D-alanine + 24 ATP + Palmitoyllipoteichoic acid (n=24), linked, unsubstituted => 24 AMP + 24 Water + Palmitoyllipoteichoic acid (n=24), linked, D-alanine substituted + 24 Diphosphate | cytosol | - | 525337.3.peg.2511 | -
Stearoyl-lipoteichoic acid synthesis n=24 unlinked D-alanine substituted | 24 D-alanine + 24 ATP + Stearoyllipoteichoic acid (n=24), linked, unsubstituted => 24 AMP + 24 Water + 24 Diphosphate + Stearoyllipoteichoic acid (n=24), linked, D-alanine substituted | cytosol | - | 525337.3.peg.2511 | -
Anteisopentadecanoyl-lipoteichoic acid synthesis n=24 unlinked D-alanine substituted | Anteisopentadecanoyllipoteichoic acid (n=24), linked, unsubstituted + 24 D-alanine + 24 ATP => Anteisopentadecanoyllipoteichoic acid (n=24), linked, D-alanine substituted + 24 AMP + 24 Water + 24 Diphosphate | cytosol | - | 525337.3.peg.2511 | -
Anteisoheptadecanoyl-lipoteichoic acid synthesis n=24 unlinked D-alanine substituted | Anteisoheptadecanoyllipoteichoic acid (n=24), linked, unsubstituted + 24 D-alanine + 24 ATP => Anteisoheptadecanoyllipoteichoic acid (n=24), linked, D-alanine substituted + 24 AMP + 24 Water + 24 Diphosphate | cytosol | - | 525337.3.peg.2511 | -
Isotetradecanoyl-lipoteichoic acid synthesis n=24 unlinked D-alanine substituted | 24 D-alanine + 24 ATP + Isotetradecanoyllipoteichoic acid (n=24), linked, unsubstituted => 24 AMP + 24 Water + Isotetradecanoyllipoteichoic acid (n=24), linked, D-alanine substituted + 24 Diphosphate | cytosol | - | 525337.3.peg.2511 | -
Isopentadecanoyl-lipoteichoic acid synthesis n=24 unlinked D-alanine substituted | 24 D-alanine + 24 ATP + Isopentadecanoyllipoteichoic acid (n=24), linked, unsubstituted => 24 AMP + 24 Water + Isopentadecanoyllipoteichoic acid (n=24), linked, D-alanine substituted + 24 Diphosphate | cytosol | - | 525337.3.peg.2511 | -
Isohexadecanoyl-lipoteichoic acid synthesis n=24 unlinked D-alanine substituted | 24 D-alanine + 24 ATP + Isohexadecanoyllipoteichoic acid (n=24), linked, unsubstituted => 24 AMP + 24 Water + Isohexadecanoyllipoteichoic acid (n=24), linked, D-alanine substituted + 24 Diphosphate | cytosol | - | 525337.3.peg.2511 | -
Isoheptadecanoyl-lipoteichoic acid synthesis n=24 unlinked D-alanine substituted | 24 D-alanine + 24 ATP + Isoheptadecanoyllipoteichoic acid (n=24), linked, unsubstituted => 24 AMP + 24 Water + Isoheptadecanoyllipoteichoic acid (n=24), linked, D-alanine substituted + 24 Diphosphate | cytosol | - | 525337.3.peg.2511 | -
teichuronic acid n=45 unlinked GalNAc-GlcA repeated | 45 UDP-N-acetyl-D-galactosamine(2-) + 45 UDP-D-glucuronate <=> 45 proton + teichuronic acid (GlcA + GalNac, 45 repeating unit) + 45 UDP + 45 UMP | cytosol | - | 525337.3.peg.2192 | -
UDP-N-acetylenolpyruvoylglucosamine reductase | proton + Nicotinamide adenine dinucleotide phosphate - reduced + UDP-N-acetyl-3-O-(1-carboxyvinyl)-D-glucosamine => Nicotinamide adenine dinucleotide phosphate + UDP-N-acetylmuramate | cytosol | 1.3.1.98 | 525337.3.peg.449 | -
UDP-N-acetylmuramoyl-L-alanine synthetase | L-alanine + ATP + UDP-N-acetylmuramate => ADP + proton + hydrogenphosphate + UDP-N-acetylmuramoyl-L-alanine | cytosol | 6.3.2.8 | 525337.3.peg.782 | -
UDP-N-acetylmuramoyl-L-alanyl-D-glutamate synthetase | ATP + D-Glutamate + UDP-N-acetylmuramoyl-L-alanine => ADP + proton + hydrogenphosphate + UDP-N-acetylmuramoyl-L-alanyl-D-glutamate | cytosol | 6.3.2.9 | 525337.3.peg.188 | -
UDP-N-acetylmuramoyl-L-alanyl-D-glutamyl-meso-2,6-diaminopimelate synthetase | meso-2,6-Diaminoheptanedioate + ATP + UDP-N-acetylmuramoyl-L-alanyl-D-glutamate => ADP + proton + hydrogenphosphate + UDP-N-acetylmuramoyl-L-alanyl-D-gamma-glutamyl-meso-2,6-diaminopimelate | cytosol | 6.3.2.13 | - | -
UDP-N-acetylmuramoyl-L-alanyl-D-glutamyl-meso-2,6-diaminopimeloyl-D-alanyl-D-alanine synthetase | D-Alanyl-D-alanine + ATP + UDP-N-acetylmuramoyl-L-alanyl-D-gamma-glutamyl-meso-2,6-diaminopimelate => ADP + proton + hydrogenphosphate + UDP-N-acetylmuramoyl-L-alanyl-D-glutamyl-meso-2,6-diaminopimeloyl-D-alanyl-D-alanine | cytosol | 6.3.2.10 | 525337.3.peg.1936 | -
phospho-N-acetylmuramoyl-pentapeptide-transferase (meso-2,6-diaminopimelate) | Undecaprenyl phosphate + UDP-N-acetylmuramoyl-L-alanyl-D-glutamyl-meso-2,6-diaminopimeloyl-D-alanyl-D-alanine => Undecaprenyl-diphospho-N-acetylmuramoyl-L-alanyl-D-glutamyl-meso-2,6-diaminopimeloyl-D-alanyl-D-alanine + UMP | cytosol | 2.7.8.13 | 525337.3.peg.189 | -
UDP-N-acetylglucosamine-N-acetylmuramyl-(pentapeptide)pyrophosphoryl-undecaprenol N-acetylglucosamine transferase | UDP-N-acetyl-alpha-D-glucosamine(2-) + Undecaprenyl-diphospho-N-acetylmuramoyl-L-alanyl-D-glutamyl-meso-2,6-diaminopimeloyl-D-alanyl-D-alanine => proton + Undecaprenyl-diphospho-N-acetylmuramoyl-(N-acetylglucosamine)-L-ala-D-glu-meso-2,6-diaminopimeloyl-D-ala-D-ala + UDP | cytosol | 2.4.1.227 | 525337.3.peg.187 | -
glutamine synthetase (uaagmda) | ATP + Ammonium + Undecaprenyl-diphospho-N-acetylmuramoyl-(N-acetylglucosamine)-L-ala-D-glu-meso-2,6-diaminopimeloyl-D-ala-D-ala => ADP + proton + hydrogenphosphate + Undecaprenyl-diphospho-N-acetylmuramoyl-(N-acetylglucosamine)-L-alanyl-D-glutaminyl-meso-2,6-diaminopimeloyl-D-alanyl-D-alanine | cytosol | 6.3.1.2 | 525337.3.peg.840 | -
Peptidoglycan subunit synthesis | Peptidoglycan polymer (n-1 subunits) + proton + Undecaprenyl-diphospho-N-acetylmuramoyl-(N-acetylglucosamine)-L-ala-D-glu-meso-2,6-diaminopimeloyl-D-ala-D-ala => Peptidoglycan polymer (n subunits) + carbon dioxide + Undecaprenyl diphosphate | cytosol | - | 525337.3.peg.1008 or 525337.3.peg.2525 or 525337.3.peg.767 | -
undecaprenyl-diphosphatase | Water + Undecaprenyl diphosphate => proton + hydrogenphosphate + Undecaprenyl phosphate | cytosol | - | 525337.3.peg.567 | -
phospho-N-acetylmuramoyl-pentapeptide-transferase (gamma-glutamate) | UDP-N-acetylmuramoyl-L-alanyl-gamma-D-glutamyl-L-lysyl-D-alanyl-D-alanine + Undecaprenyl phosphate => Undecaprenyl-diphospho-N-acetylmuramoyl-L-alanyl-gamma-D-glutamyl-L-lysyl-D-alanyl-D-alanine + UMP | cytosol | 2.7.8.13 | 525337.3.peg.189 | -
UDP-N-acetylglucosamine-N-acetylmuramyl-(pentapeptide)pyrophosphoryl-undecaprenol N-acetylglucosamine transferase | Undecaprenyl-diphospho-N-acetylmuramoyl-L-alanyl-gamma-D-glutamyl-L-lysyl-D-alanyl-D-alanine + UDP-N-acetyl-alpha-D-glucosamine(2-) => proton + Undecaprenyl-diphospho-N-acetylmuramoyl-(N-acetylglucosamine)-L-alanyl-gamma-D-glutamyl-L-lysyl-D-alanyl-D-alanine + UDP | cytosol | 2.4.1.227 | 525337.3.peg.187 | -
glutamine synthetase (uaaGgla) | ATP + Ammonium + Undecaprenyl-diphospho-N-acetylmuramoyl-(N-acetylglucosamine)-L-alanyl-gamma-D-glutamyl-L-lysyl-D-alanyl-D-alanine => ADP + proton + hydrogenphosphate + Undecaprenyl-diphospho-N-acetylmuramoyl-(N-acetylglucosamine)-L-alanyl-D-isoglutaminyl-L-lysyl-D-alanyl-D-alanine | cytosol | 6.3.1.2, 6.3.5.- | 525337.3.peg.840 | -
Undecaprenyl diphosphate synthase | Farnesyl diphosphate + 8 Isopentenyl diphosphate => 8 Diphosphate + Undecaprenyl diphosphate | cytosol | 2.5.1, 2.5.1.31, 2.5.1. | - | -
URFGTT | 2-Octaprenyl-6-methoxy-1,4-benzoquinone + S-Adenosyl-L-methionine => 2-Octaprenyl-3-methyl-6-methoxy-1,4-benzoquinone + S-Adenosyl-L-homocysteine + proton | cytosol | 2.1.1.163, 2.1.1.201 | 525337.3.peg.1241 | -